One subsystem of Lactobacillus selangorensis strain DSM 13344 (Tjmoutinho/Lactobacillus), a genome-scale metabolic model of Lactobacillus selangorensis: 3 reactions and 2 genes.
The model file names no subsystems; reactions are grouped by the subsystem or pathway that their identifiers have in BiGG, VMH, KEGG or MetaCyc, so a group may be only a fragment of its pathway.

1. beta-D-Galactosyl-1,4-beta-D-glucosylceramide galactohydrolase, EC 3.2.1.23
   H2O + LacCer <-> Galactose + Glucocerebroside  (cytosol)
   Genes: 81857_._4_._peg_._2032

2. beta-D-Galactosyl-1,4-beta-D-glucosylceramide galactohydrolase, EC 3.2.1.23
   H2O + LacCer <-> beta D-Galactose + Glucocerebroside  (cytosol)
   Genes: 81857_._4_._peg_._2032

3. Sphingomyelin cholinephosphohydrolase, EC 3.1.4.12
   H2O + Sphingomyelin <-> H+ + Ceramide + Phosphocholine  (cytosol)
   Genes: 81857_._4_._peg_._752

Subsystem: Sphingolipid metabolism